Transport, ER membrane to cell envelope in Yarrowia lipolytica CLIB122
Subsystem of iYali4_cobra (edkerk/YarrowiaLipolytica-GEM), a genome-scale metabolic model of Yarrowia lipolytica CLIB122. It holds 11 reactions.

- lignoceric acid [cell envelope] <-> lignoceric acid [endoplasmic reticulum membrane]. lignoceric acid transport, cell envelope-ER membrane, no gene assigned.
- cerotic acid [cell envelope] <-> cerotic acid [endoplasmic reticulum membrane]. cerotic acid transport, cell envelope-ER membrane, no gene assigned.
- zymosteryl palmitoleate [endoplasmic reticulum membrane] <-> zymosteryl palmitoleate [cell envelope]. zymosteryl palmitoleate transport, ER membrane-cell envelope, no gene assigned.
- zymosteryl oleate [endoplasmic reticulum membrane] <-> zymosteryl oleate [cell envelope]. zymosteryl oleate transport, ER membrane-cell envelope, no gene assigned.
- 1-phosphatidyl-1D-myo-inositol [endoplasmic reticulum membrane] <-> 1-phosphatidyl-1D-myo-inositol [cell envelope]. 1-phosphatidyl-1D-myo-inositol transport, ER membrane-cell envelope, no gene assigned.
- phosphatidylcholine [endoplasmic reticulum membrane] <-> phosphatidylcholine [cell envelope]. phosphatidylcholine transport, ER membrane-cell envelope, no gene assigned.
- phosphatidylethanolamine [endoplasmic reticulum membrane] <-> phosphatidylethanolamine [cell envelope]. phosphatidylethanolamine transport, ER membrane-cell envelope, no gene assigned.
- phosphatidyl-L-serine [endoplasmic reticulum membrane] <-> phosphatidyl-L-serine [cell envelope]. phosphatidyl-L-serine transport, ER membrane-cell envelope, no gene assigned.
- phosphatidate [cell envelope] <-> phosphatidate [endoplasmic reticulum membrane]. phosphatidate transport, cell envelope-ER membrane, no gene assigned.
- 1-phosphatidyl-1D-myo-inositol 4-phosphate [cell envelope] <-> 1-phosphatidyl-1D-myo-inositol 4-phosphate [endoplasmic reticulum membrane]. 1-phosphatidyl-1D-myo-inositol 4-phosphate transport, cell envelope-ER membrane, no gene assigned.
- 1-phosphatidyl-1D-myo-inositol 4,5-bisphosphate [cell envelope] <-> 1-phosphatidyl-1D-myo-inositol 4,5-bisphosphate [endoplasmic reticulum membrane]. 1-phosphatidyl-1D-myo-inositol 4,5-bisphosphate transport, cell envelope-ER membrane, no gene assigned.